Fatty acid biosynthesis in Lactobacillus delbrueckii subsp. allosunkii
Subsystem of Lactobacillus delbrueckii subsp. sunkii strain JCM 17838 (Tjmoutinho/Lactobacillus), a genome-scale metabolic model of Lactobacillus delbrueckii subsp. allosunkii. It holds 18 reactions and 4 genes.
The model file names no subsystems; reactions are grouped by the subsystem or pathway that their identifiers have in BiGG, VMH, KEGG or MetaCyc, so a group may be only a fragment of its pathway.

1. Dodecanoyl-[acyl-carrier protein]:malonyl-CoA C-acyltransferase(decarboxylating, oxoacyl- and enoyl-reducing), EC 1.3.1.9, 2.3.1.86
   NADH + 2 H+ + (2E)-Dodecenoyl-[acp] -> NAD + Dodecanoyl-ACP  (cytosol)
   Genes: 1050107_._4_._peg_._830

2. dodecanoyl-[acyl-carrier-protein]:malonyl-[acyl-carrier-protein] C-acyltransferase (decarboxylating), EC 2.3.1.179, 2.3.1.180, 2.3.1.41
   Dodecanoyl-ACP + Malonyl-acyl-carrierprotein- -> CO2 + 3-oxotetradecanoyl-acp + ACP  (cytosol)
   Genes: 1050107_._4_._peg_._820 and 1050107_._4_._peg_._824

3. [Acyl-carrier-protein] acetyltransferase
   CoA + H+ + hexadecanoyl-acp <-> Palmitoyl-CoA + ACP  (cytosol)
   Genes: 1050107_._4_._peg_._822

4. Malonyl-CoA:[acyl-carrier-protein] S-malonyltransferase, EC 2.3.1.39, 2.3.1.85, 2.3.1.86
   H+ + Malonyl-CoA + ACP <-> CoA + Malonyl-acyl-carrierprotein-  (cytosol)
   Genes: 1050107_._4_._peg_._822

5. butyryl-[acyl-carrier protein]:malonyl-[acyl-carrier-protein] C-acyltransferase (decarboxylating), EC 2.3.1.179, 2.3.1.180, 2.3.1.41
   Butyryl-ACP + Malonyl-acyl-carrierprotein- -> CO2 + 3-Oxohexanoyl-[acp] + ACP  (cytosol)
   Genes: 1050107_._4_._peg_._820 and 1050107_._4_._peg_._824

6. acetyl-CoA:[acyl-carrier-protein] S-acetyltransferase, EC 2.3.1.179, 2.3.1.180, 2.3.1.38
   Acetyl-CoA + ACP <-> CoA + Acetyl-ACP  (cytosol)
   Genes: 1050107_._4_._peg_._820 and 1050107_._4_._peg_._824

7. Acyl-[acyl-carrier-protein]:malonyl-[acyl-carrier-protein] C-acyltransferase (decarboxylating), EC 2.3.1.179, 2.3.1.180, 2.3.1.41
   Malonyl-acyl-carrierprotein- + Acetyl-ACP -> CO2 + Acetoacetyl-ACP + ACP  (cytosol)
   Genes: 1050107_._4_._peg_._820 and 1050107_._4_._peg_._824

8. hexanoyl-[acyl-carrier protein]:malonyl-[acyl-carrier-protein] C-acyltransferase (decarboxylating), EC 2.3.1.179, 2.3.1.180, 2.3.1.41
   H+ + Hexanoyl-ACP + Malonyl-acyl-carrierprotein- -> CO2 + 3-oxooctanoyl-acp + ACP  (cytosol)
   Genes: 1050107_._4_._peg_._820 and 1050107_._4_._peg_._824

9. Decanoyl-[acyl-carrier protein]:malonyl-[acyl-carrier-protein] C-acyltransferase (decarboxylating), EC 2.3.1.179, 2.3.1.180, 2.3.1.41
   Decanoyl-ACP + Malonyl-acyl-carrierprotein- -> CO2 + 3-oxododecanoyl-acp + ACP  (cytosol)
   Genes: 1050107_._4_._peg_._820 and 1050107_._4_._peg_._824

10. Tetradecanoyl-[acyl-carrier protein]:malonyl-[acyl-carrier-protein] C-acyltransferase (decarboxylating), EC 2.3.1.179, 2.3.1.180, 2.3.1.41
   Myristoyl-ACP + Malonyl-acyl-carrierprotein- -> CO2 + 3-oxohexadecanoyl-acp + ACP  (cytosol)
   Genes: 1050107_._4_._peg_._820 and 1050107_._4_._peg_._824

11. Octanoyl-[acyl-carrier protein]:malonyl-[acyl-carrier-protein] C-acyltransferase (decarboxylating), EC 2.3.1.179, 2.3.1.180, 2.3.1.41
   Octanoyl-ACP + Malonyl-acyl-carrierprotein- -> CO2 + 3-oxodecanoyl-acp + ACP  (cytosol)
   Genes: 1050107_._4_._peg_._820 and 1050107_._4_._peg_._824

12. Decanoyl-[acyl-carrier protein]:malonyl-CoA C-acyltransferase(decarboxylating, oxoacyl- and enoyl-reducing), EC 1.3.1.9, 2.3.1.86
   NADH + 2 H+ + (2E)-Decenoyl-[acp] -> NAD + Decanoyl-ACP  (cytosol)
   Genes: 1050107_._4_._peg_._830

13. Butyryl-[acyl-carrier protein]:malonyl-CoA C-acyltransferase(decarboxylating, oxoacyl- and enoyl-reducing), EC 1.3.1.9, 2.3.1.86
   NADH + 2 H+ + But-2-enoyl-[acyl-carrier protein] -> NAD + Butyryl-ACP  (cytosol)
   Genes: 1050107_._4_._peg_._830

14. rxn07579, EC 1.3.1.-, 1.3.1.9
   NADH + H+ + (2E)-Octadecenoyl-[acp] <-> NAD + Stearoyl-[acyl-carrier protein]  (cytosol)
   Genes: 1050107_._4_._peg_._830

15. Octanoyl-[acyl-carrier protein]:malonyl-CoA C-acyltransferase(decarboxylating, oxoacyl- and enoyl-reducing), EC 1.3.1.9, 2.3.1.86
   NADH + H+ + (2E)-Octenoyl-[acp] -> NAD + Octanoyl-ACP  (cytosol)
   Genes: 1050107_._4_._peg_._830

16. Hexadecanoyl-[acyl-carrier protein]:malonyl-CoA C-acyltransferase(decarboxylating, oxoacyl- and enoyl-reducing), EC 1.3.1.9, 2.3.1.86
   NADH + H+ + (2E)-Hexadecenoyl-[acp] -> NAD + hexadecanoyl-acp  (cytosol)
   Genes: 1050107_._4_._peg_._830

17. Tetradecanoyl-[acyl-carrier protein]:malonyl-CoA C-acyltransferase(decarboxylating, oxoacyl- and enoyl-reducing), EC 1.3.1.9, 2.3.1.86
   NADH + 2 H+ + (2E)-Tetradecenoyl-[acp] -> NAD + Myristoyl-ACP  (cytosol)
   Genes: 1050107_._4_._peg_._830

18. Hexanoyl-[acyl-carrier protein]:malonyl-CoA C-acyltransferase(decarboxylating, oxoacyl- and enoyl-reducing), EC 1.3.1.9, 2.3.1.86
   NADH + H+ + (2E)-Hexenoyl-[acp] -> NAD + Hexanoyl-ACP  (cytosol)
   Genes: 1050107_._4_._peg_._830

Genes: 1050107_._4_._peg_._820, 1050107_._4_._peg_._824, 1050107_._4_._peg_._830, 1050107_._4_._peg_._822